One subsystem of myb71 (jotech/gapseq), a genome-scale metabolic model of an organism or community that the file does not name: 3 reactions and 1 gene.

reaction | equation | compartment | EC | gene rule | PMID
rxn04674 | S-Adenosyl-L-methionine + Demethylphylloquinone => H+ + S-Adenosyl-homocysteine + Vitamin K1 | cytosol | 2.1.1.163 | MYb71_1_2093 | -
S-adenosylmethione:2-demthylmenaquinole methyltransferase (menaquinone 8) | S-Adenosyl-L-methionine + 2-Demethylmenaquinol 8 => H+ + S-Adenosyl-homocysteine + Menaquinol 8 | cytosol | 2.1.1.163 | MYb71_1_2093 | -
RXN-9220 | S-Adenosyl-L-methionine + 2-[(2E,6E,10E,14E,18E)-3,7,11,15,19,23-hexamethyltetracosa-2,6,10,14,18,22-hexaen-1-yl]naphthalene-1,4-diol => H+ + S-Adenosyl-homocysteine + Menaquinol6 | cytosol | 2.1.1.163 | MYb71_1_2093 | -

Subsystem: menaquinol-11 biosynthesis